One subsystem of Lactobacillus delbrueckii subsp. bulgaricus strain LBB.B5 (Tjmoutinho/Lactobacillus), a genome-scale metabolic model of Lactobacillus delbrueckii subsp. bulgaricus: 6 reactions and 1 gene.
The model file names no subsystems; reactions are grouped by the subsystem or pathway that their identifiers have in BiGG, VMH, KEGG or MetaCyc, so a group may be only a fragment of its pathway.

1. hydroxycinnamoyl-CoA:anthocyanidin 3,5-diglucoside 5-O-glucoside-6'''-O-hydroxycinnamoyltransferase, EC 2.3.1.153
   4-Coumaroyl-CoA + Pelargonin <-> CoA + Pelargonidin 3-O-beta-D-glucoside 5-O-(6-coumaroyl-beta-D-glucoside)  (cytosol)
   Genes: 1585_._21_._peg_._389

2. hydroxycinnamoyl-CoA:anthocyanidin 3,5-diglucoside 5-O-glucoside-6'''-O-hydroxycinnamoyltransferase, EC 2.3.1.153
   Caffeoyl-CoA + Cyanin <-> CoA + Cyanidin 3-glucoside 5-caffeoylglucoside  (cytosol)
   Genes: 1585_._21_._peg_._389

3. hydroxycinnamoyl-CoA:anthocyanidin 3,5-diglucoside 5-O-glucoside-6'''-O-hydroxycinnamoyltransferase, EC 2.3.1.153
   Caffeoyl-CoA + Delphin <-> CoA + Delphinidin 3-glucoside 5-caffoyl-glucoside  (cytosol)
   Genes: 1585_._21_._peg_._389

4. hydroxycinnamoyl-CoA:anthocyanidin 3,5-diglucoside 5-O-glucoside-6'''-O-hydroxycinnamoyltransferase, EC 2.3.1.153
   4-Coumaroyl-CoA + Delphin <-> CoA + Delphinidin 3-O-beta-D-glucoside 5-O-(6-coumaroyl-beta-D-glucoside)  (cytosol)
   Genes: 1585_._21_._peg_._389

5. hydroxycinnamoyl-CoA:anthocyanidin 3,5-diglucoside 5-O-glucoside-6'''-O-hydroxycinnamoyltransferase, EC 2.3.1.153
   Caffeoyl-CoA + Pelargonin <-> CoA + Pelargonidin 3-glucoside 5-caffeoylglucoside  (cytosol)
   Genes: 1585_._21_._peg_._389

6. hydroxycinnamoyl-CoA:anthocyanidin 3,5-diglucoside 5-O-glucoside-6'''-O-hydroxycinnamoyltransferase, EC 2.3.1.153
   4-Coumaroyl-CoA + Cyanin <-> CoA + Cyanidin 3-O-beta-D-glucoside 5-O-(6-coumaroyl-beta-D-glucoside)  (cytosol)
   Genes: 1585_._21_._peg_._389

Subsystem: Anthocyanin biosynthesis